# Folate biosynthesis - Selenomonas sp. oral taxon 478
KEGG pathway sele00790
Organism: Selenomonas sp. oral taxon 478 (Prokaryotes > Bacteria > other Bacillota > Selenomonas)
Genes are placed on KEGG's reference pathway by orthology. The organism may not use every step.
Class: Metabolism > Metabolism of cofactors and vitamins

PreQ1 biosynthesis, GTP => 7-Aminomethyl-7-deazaguanine (module M00988, complete in this genome):
(1) GTP => Formamidopyrimidine nucleoside triphosphate. GTP + H2O <=> Formamidopyrimidine nucleoside triphosphate (R00428, EC 3.5.4.16). Catalysed by GTP cyclohydrolase IA: ADJ74_07535; GTP cyclohydrolase IB: ADJ74_08150.
(2) Formamidopyrimidine nucleoside triphosphate => 2,5-Diaminopyrimidine nucleoside triphosphate. Formamidopyrimidine nucleoside triphosphate + H2O <=> 2,5-Diaminopyrimidine nucleoside triphosphate + Formate (R05046, EC 3.5.4.16). Catalysed by GTP cyclohydrolase IA: ADJ74_07535; GTP cyclohydrolase IB: ADJ74_08150.
(3) 2,5-Diaminopyrimidine nucleoside triphosphate <=> 2,5-Diamino-6-(5'-triphosphoryl-3',4'-trihydroxy-2'-oxopentyl)-amino-4-oxopyrimidine (R05048, EC 3.5.4.16). Catalysed by GTP cyclohydrolase IA: ADJ74_07535; GTP cyclohydrolase IB: ADJ74_08150.
(4) 2,5-Diamino-6-(5'-triphosphoryl-3',4'-trihydroxy-2'-oxopentyl)-amino-4-oxopyrimidine => 7,8-Dihydroneopterin 3'-triphosphate. 7,8-Dihydroneopterin 3'-triphosphate + H2O <=> 2,5-Diamino-6-(5'-triphosphoryl-3',4'-trihydroxy-2'-oxopentyl)-amino-4-oxopyrimidine (R04639, EC 3.5.4.16). Catalysed by GTP cyclohydrolase IA: ADJ74_07535; GTP cyclohydrolase IB: ADJ74_08150.
(5) 7,8-Dihydroneopterin 3'-triphosphate => 6-Carboxy-5,6,7,8-tetrahydropterin. 7,8-Dihydroneopterin 3'-triphosphate + H2O <=> 6-Carboxy-5,6,7,8-tetrahydropterin + Acetaldehyde + Triphosphate (R09959, EC 4.1.2.50). Catalysed by 6-pyruvoyltetrahydropterin/6-carboxytetrahydropterin synthase: ADJ74_08065.
(6) 6-Carboxy-5,6,7,8-tetrahydropterin => 7-Carboxy-7-carbaguanine. 6-Carboxy-5,6,7,8-tetrahydropterin <=> 7-Carboxy-7-carbaguanine + Ammonia (R10002, EC 4.3.99.3). Catalysed by 7-carboxy-7-deazaguanine synthase: ADJ74_08070.
(7) 7-Carboxy-7-carbaguanine => 7-Cyano-7-carbaguanine. 2 ATP + Ammonia + 7-Carboxy-7-carbaguanine <=> 2 AMP + 2 Diphosphate + 7-Cyano-7-carbaguanine (R09978, EC 6.3.4.20). Catalysed by 7-cyano-7-deazaguanine synthase: ADJ74_08145.
(8) 7-Cyano-7-carbaguanine => 7-Aminomethyl-7-carbaguanine. 7-Aminomethyl-7-carbaguanine + 2 NADP+ <=> 7-Cyano-7-carbaguanine + 2 NADPH + 2 H+ (R07605, EC 1.7.1.13). Catalysed by 7-cyano-7-deazaguanine reductase: ADJ74_08680.

Tetrahydrofolate biosynthesis, GTP => THF (module M00126, partly present):
(1) GTP => Formamidopyrimidine nucleoside triphosphate. Reaction R00428 (ADJ74_07535, ADJ74_08150), as in step 1 of module M00988.
(2) Formamidopyrimidine nucleoside triphosphate => 2,5-Diaminopyrimidine nucleoside triphosphate. Reaction R05046 (ADJ74_07535, ADJ74_08150), as in step 2 of module M00988.
(3) 2,5-Diaminopyrimidine nucleoside triphosphate => 2,5-Diamino-6-(5'-triphosphoryl-3',4'-trihydroxy-2'-oxopentyl)-amino-4-oxopyrimidine. Reaction R05048 (ADJ74_07535, ADJ74_08150), as in step 3 of module M00988.
(4) 2,5-Diamino-6-(5'-triphosphoryl-3',4'-trihydroxy-2'-oxopentyl)-amino-4-oxopyrimidine => 7,8-Dihydroneopterin 3'-triphosphate. Reaction R04639 (ADJ74_07535, ADJ74_08150), as in step 4 of module M00988.
(5) 7,8-Dihydroneopterin 3'-triphosphate => Dihydroneopterin phosphate. Reaction R04638. No gene is listed for this step.
(6) Dihydroneopterin phosphate => 7,8-Dihydroneopterin. Reaction R04621. No gene is listed for this step.
(7) 7,8-Dihydroneopterin => 6-(Hydroxymethyl)-7,8-dihydropterin. 7,8-Dihydroneopterin <=> Glycolaldehyde + 6-(Hydroxymethyl)-7,8-dihydropterin (R03504, EC 4.1.2.25). Catalysed by 7,8-dihydroneopterin aldolase/epimerase/oxygenase: ADJ74_07545.
(8) 6-(Hydroxymethyl)-7,8-dihydropterin => 6-Hydroxymethyl-7,8-dihydropterin diphosphate. ATP + 6-(Hydroxymethyl)-7,8-dihydropterin <=> AMP + 6-Hydroxymethyl-7,8-dihydropterin diphosphate (R03503, EC 2.7.6.3). Catalysed by 2-amino-4-hydroxy-6-hydroxymethyldihydropteridine diphosphokinase: ADJ74_07550.
(9) From the product of step 7: 6-(Hydroxymethyl)-7,8-dihydropterin => Dihydropteroate. 6-(Hydroxymethyl)-7,8-dihydropterin + 4-Aminobenzoate <=> Dihydropteroate + H2O (R03066, EC 2.5.1.15). Catalysed by dihydropteroate synthase: ADJ74_07540.
(10) From the product of step 8: 6-Hydroxymethyl-7,8-dihydropterin diphosphate => Dihydropteroate. 6-Hydroxymethyl-7,8-dihydropterin diphosphate + 4-Aminobenzoate <=> Diphosphate + Dihydropteroate (R03067, EC 2.5.1.15). Catalysed by dihydropteroate synthase: ADJ74_07540.
(11) Dihydropteroate => Dihydrofolate. ATP + Dihydropteroate + L-Glutamate <=> ADP + Orthophosphate + Dihydrofolate (R02237, EC 6.3.2.12, 6.3.2.17). Catalysed by dihydrofolate synthase / folylpolyglutamate synthase: ADJ74_02525.
(12) Dihydrofolate <=> Tetrahydrofolate. Reaction R00936 or R00939. No gene is listed for this step.

Molybdenum cofactor biosynthesis, GTP => molybdenum cofactor (module M00880, partly present):
(1) GTP => (8S)-3',8-Cyclo-7,8-dihydroguanosine 5'-triphosphate. GTP + S-Adenosyl-L-methionine + Reduced acceptor <=> (8S)-3',8-Cyclo-7,8-dihydroguanosine 5'-triphosphate + 5'-Deoxyadenosine + L-Methionine + Acceptor (R09394, EC 4.1.99.22). Catalysed by GTP 3',8-cyclase: ADJ74_05770.
(2) (8S)-3',8-Cyclo-7,8-dihydroguanosine 5'-triphosphate => Precursor Z. (8S)-3',8-Cyclo-7,8-dihydroguanosine 5'-triphosphate + H2O <=> Precursor Z + Diphosphate (R11372, EC 4.6.1.17). Catalysed by cyclic pyranopterin monophosphate synthase: ADJ74_05755.
(3) Precursor Z => Molybdopterin. Reaction R09395. No gene is listed for this step.
(4) Molybdopterin => Adenylated molybdopterin. ATP + Molybdopterin <=> Diphosphate + Adenylated molybdopterin (R09726, EC 2.7.7.75). Catalysed by molybdopterin adenylyltransferase: ADJ74_05775.
(5) Adenylated molybdopterin => Molybdoenzyme molybdenum cofactor. Adenylated molybdopterin + Molybdate <=> Molybdoenzyme molybdenum cofactor + AMP + H2O (R09735, EC 2.10.1.1). Catalysed by molybdopterin molybdotransferase: ADJ74_05765.

Further reactions:
* GTP => 2,5-Diamino-6-(5-phospho-D-ribosylamino)pyrimidin-4(3H)-one. GTP + 4 H2O <=> Formate + 2,5-Diamino-6-(5-phospho-D-ribosylamino)pyrimidin-4(3H)-one + 2 Orthophosphate (R00425, EC 3.5.4.25). Catalysed by 3,4-dihydroxy 2-butanone 4-phosphate synthase / GTP cyclohydrolase II: ADJ74_06470.
* 7,8-Dihydroneopterin 3'-triphosphate => 6-Pyruvoyltetrahydropterin. 7,8-Dihydroneopterin 3'-triphosphate <=> 6-Pyruvoyltetrahydropterin + Triphosphate (R04286, EC 4.2.3.12). Catalysed by 6-pyruvoyltetrahydropterin/6-carboxytetrahydropterin synthase: ADJ74_08065.
* 7,8-Dihydroneopterin => 7,8-Dihydroxanthopterin. 7,8-Dihydroneopterin + Oxygen <=> 7,8-Dihydroxanthopterin + Formate + Glycolaldehyde (R11037, EC 1.13.11.81). Catalysed by 7,8-dihydroneopterin aldolase/epimerase/oxygenase: ADJ74_07545.
* 7,8-Dihydroneopterin <=> 7,8-Dihydromonapterin (R11073, EC 5.1.99.8). Catalysed by 7,8-dihydroneopterin aldolase/epimerase/oxygenase: ADJ74_07545.
* Tetrahydrofolate <=> THF-L-glutamate. ATP + Tetrahydrofolate + L-Glutamate <=> ADP + Orthophosphate + THF-L-glutamate (R00942, EC 6.3.2.17). Catalysed by dihydrofolate synthase / folylpolyglutamate synthase: ADJ74_02525.
* Molybdoenzyme molybdenum cofactor => Guanylyl molybdenum cofactor. Molybdoenzyme molybdenum cofactor + GTP <=> Guanylyl molybdenum cofactor + Diphosphate (R11581, EC 2.7.7.77). Catalysed by molybdopterin-guanine dinucleotide biosynthesis protein: ADJ74_05780.
* THF-polyglutamate <=> THF-polyglutamate. ATP + THF-polyglutamate(n) + L-Glutamate <=> ADP + Orthophosphate + THF-polyglutamate(n+1) (R04241, EC 6.3.2.17). Catalysed by dihydrofolate synthase / folylpolyglutamate synthase: ADJ74_02525.

Modules complete in this genome:
* PreQ1 biosynthesis, GTP => 7-Aminomethyl-7-deazaguanine (M00988)
